Pantothenate and coa biosynthesis in Saccharomyces cerevisiae S288C
Subsystem of Model Exported from COBRA Toolbox (hongzhonglu/yeast_GEM_multi_omics_analysis), a genome-scale metabolic model of Saccharomyces cerevisiae S288C. It holds 9 reactions and 10 genes.

1. 2-dehydropantoate 2-reductase (r_0019)
   2-dehydropantoate + H+ + NADPH → (R)-pantoate + NADP(+)  (cytoplasm)
   Genes: PAN5 [YHR063C]

2. pantothenate synthase (r_0843)
   (R)-pantoate + ATP + beta-alanine → (R)-pantothenate + AMP + diphosphate + H+  (cytoplasm)
   Genes: PAN6 [YIL145C]

3. pantothenate kinase (r_0842)
   (R)-pantothenate + ATP → (R)-4'-phosphopantothenic acid + ADP + H+  (cytoplasm)
   Genes: CAB1 [YDR531W]

4. phosphopantothenate-cysteine ligase (r_0905)
   (R)-4'-phosphopantothenic acid + CTP + L-cysteine → CMP + diphosphate + H+ + N-[(R)-4-phosphonopantothenoyl]-L-cysteine  (cytoplasm)
   Genes: CAB2 [YIL083C]

5. phosphopantothenoylcysteine decarboxylase (r_0906)
   H+ + N-[(R)-4-phosphonopantothenoyl]-L-cysteine → CO2 + pantetheine 4'-phosphate  (cytoplasm)
   Genes: CAB3 [YKL088W] and SIS2 [YKR072C] and VHS3 [YOR054C]

6. pantetheine-phosphate adenylyltransferase (r_0841)
   ATP + H+ + pantetheine 4'-phosphate → 3'-dephospho-CoA + diphosphate  (cytoplasm)
   Genes: CAB4 [YGR277C]

7. dephospho-CoA kinase (r_1736)
   3'-dephospho-CoA + ATP → ADP + CoA + H+  (cytoplasm)
   Genes: CAB5 [YDR196C]

8. 3-methyl-2-oxobutanoate hydroxymethyltransferase (r_0063)
   3-methyl-2-oxobutanoate + 5,10-methylenetetrahydrofolate + H2O → 2-dehydropantoate + THF  (cytoplasm)
   Genes: ECM31 [YBR176W]

9. panthetheine-phosphate adenylyltransferase (r_1997)
   ATP + H+ + pantetheine 4'-phosphate → 3'-dephospho-CoA + diphosphate  (cytoplasm)

Genes: PAN5, ECM31, CAB4, CAB1, PAN6, CAB2, CAB3, SIS2, VHS3, CAB5